Cardiolipin Biosynthesis CL(18:2(9Z,12Z)/18:1(9Z)/20:5(5Z,8Z,11Z,14Z,17Z)/18:1(9Z)) (SMP0217526)

Organism: Homo sapiens
Category: Metabolic

Summary
Cardiolipin (CL) is an important component of the inner mitochondrial membrane where it constitutes about 20% of the total lipid composition. It is essential for the optimal function of numerous enzymes that are involved in mitochondrial energy metabolism (Wikipedia). Cardiolipin biosynthesis occurs mainly in the mitochondria, but there also exists an alternative synthesis route for CDP-diacylglycerol that takes place in the endoplasmic reticulum. This second route may supplement this pathway. All membrane-localized enzymes are coloured dark green in the image. First, dihydroxyacetone phosphate (or glycerone phosphate) from glycolysis is used by the cytosolic enzyme glycerol-3-phosphate dehydrogenase [NAD(+)] to synthesize sn-glycerol 3-phosphate. Second, the mitochondrial outer membrane enzyme glycerol-3-phosphate acyltransferase esterifies an acyl-group to the sn-1 position of sn-glycerol 3-phosphate to form 1-acyl-sn-glycerol 3-phosphate (lysophosphatidic acid or LPA). Third, the enzyme 1-acyl-sn-glycerol-3-phosphate acyltransferase converts LPA into phosphatidic acid (PA or 1,2-diacyl-sn-glycerol 3-phosphate) by esterifying an acyl-group to the sn-2 position of the glycerol backbone. PA is then transferred to the inner mitochondrial membrane to continue cardiolipin synthesis. Fourth, magnesium-dependent phosphatidate cytidylyltransferase catalyzes the conversion of PA into CDP-diacylglycerol. Fifth, CDP-diacylglycerol--glycerol-3-phosphate 3-phosphatidyltransferase synthesizes phosphatidylglycerophosphate (PGP). Sixth, phosphatidylglycerophosphatase and protein-tyrosine phosphatase dephosphorylates PGP to form phosphatidylglycerol (PG). Last, cardiolipin synthase catalyzes the synthesis of cardiolipin by transferring a phosphatidyl group from a second CDP-diacylglycerol to PG. It requires a divalent metal cation cofactor.

References
PMID 16678169, PMID 21173190, PMID 22409430, PMID 16460752, PMID 24549054, PMID 7772607, PMID 14702039, PMID 17974005